One subsystem of Prevotella_corporis_DSM_18810 (opencobra/cobratoolbox), a genome-scale metabolic model of Prevotella corporis DSM 18810 = JCM 8529: 7 reactions and 4 genes.

- LL-2,6-Diaminoheptanedioate + 2-Oxoglutarate ⇌ H2O + H+ + 2,3,4,5-Tetrahydrodipicolinate + L-glutamate(1-) in the cytosol. L,L-diaminopimelate aminotransferase, no gene assigned.
- NADPH + N2-Acetyl-L-aminoadipyl-delta-phosphate → phosphate + NADP+ + N2-Acetyl-L-aminoadipate semialdehyde in the cytosol. Lysine biosynthesis AAA pathway 2/AcetylCoA to Lysine, encoded by g.207237.CDS.301.
- LL-2,6-Diaminoheptanedioate ⇌ meso-2,6-Diaminoheptanedioate in the cytosol. diaminopimelate epimerase (EC 5.1.1.7), no gene assigned.
- H+ + meso-2,6-Diaminoheptanedioate → CO2 + L-lysinium(1+) in the cytosol. diaminopimelate decarboxylase (EC 4.1.1.20), encoded by g.207237.CDS.1731.
- pyruvate + L-Aspartate 4-semialdehyde → 2 H2O + H+ + 2,3-Dihydrodipicolinate in the cytosol. dihydrodipicolinate synthase, encoded by g.207237.CDS.1043.
- H+ + NADPH + 2,3-Dihydrodipicolinate → 2,3,4,5-Tetrahydrodipicolinate + NADP+ in the cytosol. dihydrodipicolinate reductase (NADPH) (EC 1.3.1.26), encoded by g.207237.CDS.571.
- L-2-Amino-6-oxopimelate → H2O + H+ + 2,3,4,5-Tetrahydrodipicolinate in the cytosol. L-2-Amino-6-oxopimelate conversion to 2,3,4,5-Tetrahydrodipicolinate (spontaneous), encoded by unknown gene.

Subsystem: Lysine metabolism